A KEGG organism pathway
Organism: Mycobacterium leprae Br4923 (Prokaryotes > Bacteria > Actinomycetota > Mycobacterium)
The steps and any description are KEGG's general ones. This genome's genes are matched to them by orthology.
Only part of this genome's gene assignments is listed here.

## Reactions
* Chloroacetaldehyde => Chloroacetic acid. Chloroacetaldehyde + NAD+ + H2O <=> Chloroacetic acid + NADH + H+ (R05286, EC 1.2.1.3). Catalysed by aldehyde dehydrogenase (NAD+): MLBr02639.
* trans-3-Chloro-2-propene-1-ol => trans-3-Chloroallyl aldehyde. trans-3-Chloro-2-propene-1-ol + NAD+ <=> trans-3-Chloroallyl aldehyde + NADH + H+ (R05233, EC 1.1.1.1). Catalysed by alcohol dehydrogenase, propanol-preferring: MLBr02053.
* trans-3-Chloroallyl aldehyde => trans-3-Chloroacrylic acid. trans-3-Chloroallyl aldehyde + H2O <=> trans-3-Chloroacrylic acid + 2 H+ (R05237, EC 1.2.1.3). Catalysed by aldehyde dehydrogenase (NAD+): MLBr02639.
* cis-3-Chloro-2-propene-1-ol => cis-3-Chloroallyl aldehyde. cis-3-Chloro-2-propene-1-ol + NAD+ <=> cis-3-Chloroallyl aldehyde + NADH + H+ (R05234, EC 1.1.1.1). Catalysed by alcohol dehydrogenase, propanol-preferring: MLBr02053.
* cis-3-Chloroallyl aldehyde => cis-3-Chloroacrylic acid. cis-3-Chloroallyl aldehyde + H2O <=> cis-3-Chloroacrylic acid + 2 H+ (R05238, EC 1.2.1.3). Catalysed by aldehyde dehydrogenase (NAD+): MLBr02639.

The pathway described above: Chloroalkane and chloroalkene degradation - Mycobacterium leprae Br4923
KEGG pathway mlb00625
Class: Metabolism > Xenobiotics biodegradation and metabolism
